Pathway: Metabolic pathways - Streptomyces hawaiiensis (part 3 of 6)
KEGG pathway shaw01100
Organism: Streptomyces hawaiiensis (Prokaryotes > Bacteria > Actinomycetota > Streptomyces)
The steps and any description are KEGG's general ones. This genome's genes are matched to them by orthology.
Only part of this genome's gene assignments is listed here.

Further reactions
* Acetoacetyl-[acp] <=> (3R)-3-Hydroxybutanoyl-[acyl-carrier protein]. (3R)-3-Hydroxybutanoyl-[acyl-carrier protein] + NADP+ <=> Acetoacetyl-[acp] + NADPH + H+ (R04533, EC 1.1.1.100). Catalysed by 3-oxoacyl-[acyl-carrier protein] reductase: CEB94_06985, fabG (CEB94_09590), CEB94_27525, fabG (CEB94_33335), CEB94_39180.
* 3-Oxohexanoyl-[acp] <=> (3R)-3-Hydroxyhexanoyl-[acyl-carrier protein]. (3R)-3-Hydroxyhexanoyl-[acyl-carrier protein] + NADP+ <=> 3-Oxohexanoyl-[acp] + NADPH + H+ (R04953, EC 1.1.1.100). Catalysed by 3-oxoacyl-[acyl-carrier protein] reductase: CEB94_06985, fabG, CEB94_27525, CEB94_39180.
* 3-Oxooctanoyl-[acp] <=> (3R)-3-Hydroxyoctanoyl-[acyl-carrier protein]. (3R)-3-Hydroxyoctanoyl-[acyl-carrier protein] + NADP+ <=> 3-Oxooctanoyl-[acp] + NADPH + H+ (R04536, EC 1.1.1.100). Catalysed by 3-oxoacyl-[acyl-carrier protein] reductase: CEB94_06985, fabG, CEB94_27525, CEB94_39180.
* 3-Oxodecanoyl-[acp] <=> (3R)-3-Hydroxydecanoyl-[acyl-carrier protein]. (3R)-3-Hydroxydecanoyl-[acyl-carrier protein] + NADP+ <=> 3-Oxodecanoyl-[acp] + NADPH (R04534, EC 1.1.1.100). Catalysed by 3-oxoacyl-[acyl-carrier protein] reductase: CEB94_06985, fabG, CEB94_27525, CEB94_39180.
* 3-Oxododecanoyl-[acp] <=> (3R)-3-Hydroxydodecanoyl-[acyl-carrier protein]. (3R)-3-Hydroxydodecanoyl-[acyl-carrier protein] + NADP+ <=> 3-Oxododecanoyl-[acp] + NADPH + H+ (R04964, EC 1.1.1.100). Catalysed by 3-oxoacyl-[acyl-carrier protein] reductase: CEB94_06985, fabG, CEB94_27525, CEB94_39180.
* 3-Oxotetradecanoyl-[acp] <=> (3R)-3-Hydroxytetradecanoyl-[acyl-carrier protein]. (3R)-3-Hydroxytetradecanoyl-[acyl-carrier protein] + NADP+ <=> 3-Oxotetradecanoyl-[acp] + NADPH + H+ (R04566, EC 1.1.1.100). Catalysed by 3-oxoacyl-[acyl-carrier protein] reductase: CEB94_06985, fabG, CEB94_27525, CEB94_39180.
* 3-Oxohexadecanoyl-[acp] <=> (3R)-3-Hydroxypalmitoyl-[acyl-carrier protein]. (3R)-3-Hydroxypalmitoyl-[acyl-carrier protein] + NADP+ <=> 3-Oxohexadecanoyl-[acp] + NADPH + H+ (R04543, EC 1.1.1.100). Catalysed by 3-oxoacyl-[acyl-carrier protein] reductase: CEB94_06985, fabG, CEB94_27525, CEB94_39180.
* 3-Hydroxypropionyl-CoA <=> Propenoyl-CoA. 3-Hydroxypropionyl-CoA <=> Propenoyl-CoA + H2O (R03045, EC 4.2.1.17). Catalysed by enoyl-CoA hydratase: CEB94_28520; 3-hydroxyacyl-CoA dehydrogenase / enoyl-CoA hydratase / 3-hydroxybutyryl-CoA epimerase: CEB94_35440.
* Malonyl-CoA + Acyl-carrier protein <=> Malonyl-[acyl-carrier protein]. Malonyl-CoA + Acyl-carrier protein <=> CoA + Malonyl-[acyl-carrier protein] (R01626, EC 2.3.1.39). Catalysed by [acyl-carrier-protein] S-malonyltransferase: CEB94_22640.
* Long-chain trans-2-enoyl-[acyl-carrier protein] => Long-chain acyl-[acyl-carrier protein]. Long-chain acyl-[acyl-carrier protein] + NAD+ <=> Long-chain trans-2-enoyl-[acyl-carrier protein] + NADH + H+ (R13261, EC 1.3.1.118). Catalysed by meromycolic acid enoyl-[acyl-carrier protein] reductase: CEB94_09585.
* Very-long-chain trans-2-enoyl-[acyl-carrier protein] => Very-long-chain acyl-[acyl-carrier protein]. Very-long-chain acyl-[acyl-carrier protein] + NAD+ <=> Very-long-chain trans-2-enoyl-[acyl-carrier protein] + NADH + H+ (R13265, EC 1.3.1.118). Catalysed by meromycolic acid enoyl-[acyl-carrier protein] reductase: CEB94_09585.
* Ultra-long-chain mono-unsaturated trans-2-enoyl-[acyl-carrier protein] <=> Ultra-long-chain mono-unsaturated acyl-[acyl-carrier protein]. Ultra-long-chain mono-unsaturated acyl-[acyl-carrier protein] + NAD+ <=> Ultra-long-chain mono-unsaturated trans-2-enoyl-[acyl-carrier protein] + NADH + H+ (R13269, EC 1.3.1.118). Catalysed by meromycolic acid enoyl-[acyl-carrier protein] reductase: CEB94_09585.
* Ultra-long-chain di-unsaturated trans-2-enoyl-[acyl-carrier protein] <=> Ultra-long-chain di-unsaturated acyl-[acyl-carrier protein]. Ultra-long-chain di-unsaturated acyl-[acyl-carrier protein] + NAD+ <=> Ultra-long-chain di-unsaturated trans-2-enoyl-[acyl-carrier protein] + NADH + H+ (R13273, EC 1.3.1.118). Catalysed by meromycolic acid enoyl-[acyl-carrier protein] reductase: CEB94_09585.
* 3-Oxo-OPC8-CoA <=> OPC6-CoA. OPC6-CoA + Acetyl-CoA <=> CoA + 3-Oxo-OPC8-CoA (R07891, EC 2.3.1.16). Catalysed by acetyl-CoA acyltransferase: CEB94_31465.
* 3-Oxo-OPC6-CoA <=> OPC4-CoA. OPC4-CoA + Acetyl-CoA <=> CoA + 3-Oxo-OPC6-CoA (R07895, EC 2.3.1.16). Catalysed by acetyl-CoA acyltransferase: CEB94_31465.
* 3-Oxo-OPC4-CoA <=> (+)-7-Isojasmonic acid CoA. (+)-7-Isojasmonic acid CoA + Acetyl-CoA <=> CoA + 3-Oxo-OPC4-CoA (R07899, EC 2.3.1.16). Catalysed by acetyl-CoA acyltransferase: CEB94_31465.
* (2S)-Ethylmalonyl-CoA <=> (2R)-Ethylmalonyl-CoA (R09979, EC 5.1.99.1). Catalysed by methylmalonyl-CoA/ethylmalonyl-CoA epimerase: mce.
* (2R)-Ethylmalonyl-CoA <=> (2S)-Methylsuccinyl-CoA (R09292, EC 5.4.99.63). Catalysed by ethylmalonyl-CoA mutase: CEB94_34115.
* 2-Oxoglutarate <=> L-Glutamate. L-Glutamate + NADP+ + H2O <=> 2-Oxoglutarate + Ammonia + NADPH + H+ (R00248, EC 1.4.1.13). Catalysed by glutamate synthase (NADPH) small chain: gltD (CEB94_10605), gltD (CEB94_10990).
* D-Erythrose 4-phosphate + Glycerone phosphate <=> Sedoheptulose 1,7-bisphosphate. Sedoheptulose 1,7-bisphosphate <=> Glycerone phosphate + D-Erythrose 4-phosphate (R01829, EC 4.1.2.13). Catalysed by fructose-bisphosphate aldolase, class II: CEB94_22000.
* S-Methyl-5-thio-D-ribose 1-phosphate <=> S-Methyl-5-thio-D-ribulose 1-phosphate (R04420, EC 5.3.1.23). Catalysed by methylthioribose-1-phosphate isomerase: mtnA (CEB94_16405).
* Cobalt-sirohydrochlorin <=> Cobalt-factor III. Cobalt-sirohydrochlorin + S-Adenosyl-L-methionine <=> Cobalt-factor III + S-Adenosyl-L-homocysteine (R05808, EC 2.1.1.151). Catalysed by precorrin-2/cobalt-factor-2 C20-methyltransferase: cobI.
* Cobalt-factor III <=> Cobalt-precorrin 4. S-Adenosyl-L-methionine + Cobalt-factor III + Reduced acceptor <=> S-Adenosyl-L-homocysteine + Cobalt-precorrin 4 + Acceptor (R11580, EC 2.1.1.272). Catalysed by cobalt-precorrin 5A hydrolase / cobalt-factor III methyltransferase / precorrin-3B C17-methyltransferase: cobJ.
* Cobalt-precorrin 4 <=> Cobalt-precorrin 5A. Cobalt-precorrin 4 + S-Adenosyl-L-methionine <=> Cobalt-precorrin 5A + S-Adenosyl-L-homocysteine (R05810, EC 2.1.1.271). Catalysed by precorrin-4/cobalt-precorrin-4 C11-methyltransferase: cobM.
* Cobalt-precorrin 5A <=> Cobalt-precorrin 5B. Cobalt-precorrin 5A + H2O <=> Cobalt-precorrin 5B + Acetaldehyde (R07772, EC 3.7.1.12). Catalysed by cobalt-precorrin 5A hydrolase / cobalt-factor III methyltransferase / precorrin-3B C17-methyltransferase: cobJ.
* Cobalt-dihydro-precorrin 6 <=> Cobalt-precorrin 7. Cobalt-dihydro-precorrin 6 + S-Adenosyl-L-methionine <=> Cobalt-precorrin 7 + S-Adenosyl-L-homocysteine + CO2 (R07774, EC 2.1.1.196). Catalysed by precorrin-6B C5,15-methyltransferase / cobalt-precorrin-6B C5,C15-methyltransferase: CEB94_09810.
* Cobalt-precorrin 7 <=> Cobalt-precorrin 8. Cobalt-precorrin 7 + S-Adenosyl-L-methionine <=> Cobalt-precorrin 8 + S-Adenosyl-L-homocysteine (R07775, EC 2.1.1.289). Catalysed by precorrin-6B C5,15-methyltransferase / cobalt-precorrin-6B C5,C15-methyltransferase: CEB94_09810.
* Cobalt-precorrin 8 <=> Cobyrinate (R05814, EC 5.4.99.60). Catalysed by precorrin-8X/cobalt-precorrin-8 methylmutase: CEB94_09820.
* 2-(Formamido)-N1-(5'-phosphoribosyl)acetamidine <=> Aminoimidazole ribotide. ATP + 2-(Formamido)-N1-(5'-phosphoribosyl)acetamidine <=> ADP + Orthophosphate + Aminoimidazole ribotide (R04208, EC 6.3.3.1). Catalysed by phosphoribosylformylglycinamidine cyclo-ligase: CEB94_19630.
* 5-Carboxyamino-1-(5-phospho-D-ribosyl)imidazole <=> 1-(5-Phospho-D-ribosyl)-5-amino-4-imidazolecarboxylate (R07405, EC 5.4.99.18). Catalysed by 5-(carboxyamino)imidazole ribonucleotide mutase: purE (CEB94_16685).
* Isopentenyl diphosphate <=> Dimethylallyl diphosphate (R01123, EC 5.3.3.2). Catalysed by isopentenyl-diphosphate Delta-isomerase: CEB94_35525.
* Phosphoenolpyruvate <=> Pyruvate. ATP + Pyruvate <=> ADP + Phosphoenolpyruvate (R00200, EC 2.7.1.40). Catalysed by pyruvate kinase: pyk (CEB94_10860), pyk (CEB94_28280).
* (1R,6S)-6-Amino-5-oxocyclohex-2-ene-1-carboxylate <=> (1R,5aS,6R)-4a-Hydroxy-1,4,4a,5,5a,6,9,10a-octahydrophenazine-1,6-dicarboxylate. 2 (1R,6S)-6-Amino-5-oxocyclohex-2-ene-1-carboxylate <=> (1R,5aS,6R)-4a-Hydroxy-1,4,4a,5,5a,6,9,10a-octahydrophenazine-1,6-dicarboxylate + H2O (R11568). Catalysed by phenazine biosynthesis protein: CEB94_18900.
* (1R,5aS,6R)-4a-Hydroxy-1,4,4a,5,5a,6,9,10a-octahydrophenazine-1,6-dicarboxylate <=> (1R,6R)-1,4,5,5a,6,9-Hexahydrophenazine-1,6-dicarboxylate. (1R,5aS,6R)-4a-Hydroxy-1,4,4a,5,5a,6,9,10a-octahydrophenazine-1,6-dicarboxylate <=> (1R,6R)-1,4,5,5a,6,9-Hexahydrophenazine-1,6-dicarboxylate + H2O (R11569). Catalysed by phenazine biosynthesis protein: CEB94_18900.
* (1R,10aS)-1,4,10,10a-Tetrahydrophenazine-1-carboxylate <=> (10aS)-10,10a-Dihydrophenazine-1-carboxylate. (1R,10aS)-1,4,10,10a-Tetrahydrophenazine-1-carboxylate + Oxygen <=> (10aS)-10,10a-Dihydrophenazine-1-carboxylate + Hydrogen peroxide (R11491, EC 1.10.3.16). Catalysed by dihydrophenazinedicarboxylate synthase: pdxH (CEB94_18890).
* Phenazine-1-carboxylate <=> 5-Methylphenazine-1-carboxylate. S-Adenosyl-L-methionine + Phenazine-1-carboxylate + H+ <=> S-Adenosyl-L-homocysteine + 5-Methylphenazine-1-carboxylate (R11533, EC 2.1.1.327). Catalysed by phenazine-1-carboxylate N-methyltransferase: CEB94_18915.
* Dolichyl phosphate D-mannose + [Protein]-L-serine <=> (Man)1 (Ser/Thr)1. Dolichyl phosphate D-mannose + [Protein]-L-serine <=> Dolichyl phosphate + G13027 (R07620, EC 2.4.1.109). Catalysed by dolichyl-phosphate-mannose-protein mannosyltransferase: CEB94_17205.
* 5-Aminopentanoate <=> 5-Oxopentanoate. 5-Aminopentanoate + 2-Oxoglutarate <=> 5-Oxopentanoate + L-Glutamate (R02274, EC 2.6.1.48). Catalysed by 4-aminobutyrate aminotransferase / (S)-3-amino-2-methylpropionate transaminase / 5-aminovalerate transaminase: gabT.
* 5-Oxopentanoate <=> Glutarate. 5-Oxopentanoate + NAD+ + H2O <=> Glutarate + NADH + H+ (R02401, EC 1.2.1.20). Catalysed by succinate-semialdehyde dehydrogenase / glutarate-semialdehyde dehydrogenase: CEB94_03275, CEB94_03805, CEB94_06385, gabD2, CEB94_38750.
* Glutaryl-CoA <=> Crotonoyl-CoA. Glutaryl-CoA + Electron-transferring flavoprotein <=> Crotonoyl-CoA + Reduced electron-transferring flavoprotein + CO2 (R02488, EC 1.3.8.6). Catalysed by glutaryl-CoA dehydrogenase: CEB94_09220, CEB94_21485, CEB94_39640.
* N-(5'-Phospho-D-1'-ribulosylformimino)-5-amino-1-(5''-phospho-D-ribosyl)-4-imidazolecarboxamide <=> D-erythro-1-(Imidazol-4-yl)glycerol 3-phosphate. N-(5'-Phospho-D-1'-ribulosylformimino)-5-amino-1-(5''-phospho-D-ribosyl)-4-imidazolecarboxamide + L-Glutamine <=> D-erythro-1-(Imidazol-4-yl)glycerol 3-phosphate + 1-(5'-Phosphoribosyl)-5-amino-4-imidazolecarboxamide + L-Glutamate (R04558, EC 4.3.2.10). Catalysed by imidazole glycerol-phosphate synthase subunit HisF: CEB94_11100; imidazole glycerol-phosphate synthase subunit HisH: hisH (CEB94_11115).
* L-Histidinol phosphate <=> L-Histidinol. L-Histidinol phosphate + H2O <=> L-Histidinol + Orthophosphate (R03013, EC 3.1.3.15). Catalysed by histidinol-phosphatase: hisN (CEB94_27345).
* L-Histidinol <=> L-Histidinal. L-Histidinol + NAD+ <=> L-Histidinal + NADH + H+ (R03012, EC 1.1.1.23). Catalysed by histidinol dehydrogenase: hisD (CEB94_11130).
* L-Histidinal <=> L-Histidine. L-Histidinal + H2O + NAD+ <=> L-Histidine + NADH + H+ (R01163, EC 1.1.1.23). Catalysed by histidinol dehydrogenase: hisD.
* D-Glycerate <=> 2-Phospho-D-glycerate. D-Glycerate + ATP <=> 2-Phospho-D-glycerate + ADP (R08572, EC 2.7.1.165). Catalysed by glycerate 2-kinase: CEB94_11620.
* Protoporphyrinogen IX <=> Protoporphyrin. Protoporphyrinogen IX + 3 Oxygen <=> Protoporphyrin + 3 Hydrogen peroxide (R03222, EC 1.3.3.4). Catalysed by protoporphyrinogen/coproporphyrinogen III oxidase: hemG (CEB94_31555).
* 3-Ketoglutaryl-[acp] methyl ester <=> 3-Hydroxyglutaryl-[acp] methyl ester. 3-Ketoglutaryl-[acp] methyl ester + NADPH + H+ <=> 3-Hydroxyglutaryl-[acp] methyl ester + NADP+ (R10116, EC 1.1.1.100). Catalysed by 3-oxoacyl-[acyl-carrier protein] reductase: CEB94_06985, fabG, CEB94_27525, CEB94_39180.
* 3-Ketopimeloyl-[acp] methyl ester <=> 3-Hydroxypimeloyl-[acp] methyl ester. 3-Ketopimeloyl-[acp] methyl ester + NADPH + H+ <=> 3-Hydroxypimeloyl-[acp] methyl ester + NADP+ (R10120, EC 1.1.1.100). Catalysed by 3-oxoacyl-[acyl-carrier protein] reductase: CEB94_06985, fabG, CEB94_27525, CEB94_39180.
* D-Ribulose 1-phosphate <=> Glycerone phosphate. D-Ribulose 1-phosphate <=> Glycerone phosphate + Glycolaldehyde (R12696, EC 4.1.2.17). Catalysed by L-fuculose-phosphate aldolase: CEB94_09750.
* GTP <=> 2,5-Diamino-6-(5-phospho-D-ribosylamino)pyrimidin-4(3H)-one. GTP + 4 H2O <=> Formate + 2,5-Diamino-6-(5-phospho-D-ribosylamino)pyrimidin-4(3H)-one + 2 Orthophosphate (R00425, EC 3.5.4.25). Catalysed by 3,4-dihydroxy 2-butanone 4-phosphate synthase / GTP cyclohydrolase II: CEB94_07555.
* D-Ribulose 5-phosphate <=> L-3,4-Dihydroxybutan-2-one 4-phosphate. D-Ribulose 5-phosphate <=> L-3,4-Dihydroxybutan-2-one 4-phosphate + Formate (R07281, EC 4.1.99.12). Catalysed by 3,4-dihydroxy 2-butanone 4-phosphate synthase / GTP cyclohydrolase II: CEB94_07555.
* Riboflavin <=> FMN. ATP + Riboflavin <=> ADP + FMN (R00549, EC 2.7.1.26). Catalysed by riboflavin kinase / FMN adenylyltransferase: ribF (CEB94_29880).
* FMN <=> FAD. ATP + FMN <=> Diphosphate + FAD (R00161, EC 2.7.7.2). Catalysed by riboflavin kinase / FMN adenylyltransferase: ribF.
* 4-Amino-2-methyl-5-(phosphooxymethyl)pyrimidine <=> 4-Amino-5-hydroxymethyl-2-methylpyrimidine diphosphate. ATP + 4-Amino-2-methyl-5-(phosphooxymethyl)pyrimidine <=> ADP + 4-Amino-5-hydroxymethyl-2-methylpyrimidine diphosphate (R04509, EC 2.7.4.7). Catalysed by hydroxymethylpyrimidine/phosphomethylpyrimidine kinase: thiD (CEB94_29145).
* Thiamin monophosphate <=> Thiamin diphosphate. ATP + Thiamin monophosphate <=> ADP + Thiamin diphosphate (R00617, EC 2.7.4.16). Catalysed by thiamine-monophosphate kinase: CEB94_29140.
* 4-Hydroxybenzoate + all-trans-Polyprenyl diphosphate <=> 4-Hydroxy-3-polyprenylbenzoate. all-trans-Polyprenyl diphosphate + 4-Hydroxybenzoate <=> 4-Hydroxy-3-polyprenylbenzoate + Diphosphate (R05000, EC 2.5.1.39). Catalysed by 4-hydroxybenzoate polyprenyltransferase: ubiA (CEB94_23715).
* meso-2,6-Diaminoheptanedioate <=> L-Lysine. meso-2,6-Diaminoheptanedioate <=> L-Lysine + CO2 (R00451, EC 4.1.1.20). Catalysed by diaminopimelate decarboxylase: lysA (CEB94_27945).
* UDP-glucose <=> UDP-glucuronate. UDP-glucose + H2O + 2 NAD+ <=> UDP-glucuronate + 2 NADH + 2 H+ (R00286, EC 1.1.1.22). Catalysed by UDPglucose 6-dehydrogenase: CEB94_16645.
* 2,3,4,5-Tetrahydrodipicolinate <=> N-Succinyl-2-L-amino-6-oxoheptanedioate. Succinyl-CoA + 2,3,4,5-Tetrahydrodipicolinate + H2O <=> CoA + N-Succinyl-2-L-amino-6-oxoheptanedioate (R04365, EC 2.3.1.117). Catalysed by 2,3,4,5-tetrahydropyridine-2,6-dicarboxylate N-succinyltransferase: dapD (CEB94_10215).
* N-Succinyl-2-L-amino-6-oxoheptanedioate <=> N-Succinyl-LL-2,6-diaminoheptanedioate. N-Succinyl-LL-2,6-diaminoheptanedioate + 2-Oxoglutarate <=> N-Succinyl-2-L-amino-6-oxoheptanedioate + L-Glutamate (R04475, EC 2.6.1.17). Catalysed by N-succinyldiaminopimelate aminotransferase: CEB94_21960.
* O-Succinyl-L-homoserine <=> L-Cystathionine. O-Succinyl-L-homoserine + L-Cysteine <=> L-Cystathionine + Succinate (R03260, EC 2.5.1.48). Catalysed by cystathionine gamma-synthase: CEB94_04650.
* L-Homocysteine <=> L-Methionine. 5-Methyltetrahydrofolate + L-Homocysteine <=> Tetrahydrofolate + L-Methionine (R00946, EC 2.1.1.13). Catalysed by 5-methyltetrahydrofolate--homocysteine methyltransferase: metH (CEB94_08685).
* Cob(II)yrinate a,c diamide <=> Adenosyl cobyrinate a,c diamide. 2 ATP + 2 Cob(II)yrinate a,c diamide + [Reduced NADPH---hemoprotein reductase] <=> 2 Triphosphate + 2 Adenosyl cobyrinate a,c diamide + [Oxidized NADPH---hemoprotein reductase] (R12184, EC 2.5.1.17). Catalysed by cob(I)alamin adenosyltransferase: cobO (CEB94_09790).
* Dimethylbenzimidazole <=> N1-(5-Phospho-alpha-D-ribosyl)-5,6-dimethylbenzimidazole. Nicotinate D-ribonucleotide + Dimethylbenzimidazole <=> Nicotinate + N1-(5-Phospho-alpha-D-ribosyl)-5,6-dimethylbenzimidazole + H+ (R04148, EC 2.4.2.21). Catalysed by nicotinate-nucleotide--dimethylbenzimidazole phosphoribosyltransferase: CEB94_08155.
* trans-Cinnamate <=> cis-3-(3-Carboxyethenyl)-3,5-cyclohexadiene-1,2-diol. trans-Cinnamate + Oxygen + NADH + H+ <=> cis-3-(3-Carboxyethenyl)-3,5-cyclohexadiene-1,2-diol + NAD+ (R06783, EC 1.14.12.19). Catalysed by 3-phenylpropionate/trans-cinnamate dioxygenase ferredoxin reductase component: CEB94_11420, CEB94_13315.
* 3,4-Dihydroxy-L-phenylalanine <=> 4,5-seco-Dopa. 3,4-Dihydroxy-L-phenylalanine + Oxygen <=> 4,5-seco-Dopa (R08836, EC 1.13.11.-). Catalysed by 4,5-DOPA dioxygenase extradiol: CEB94_17475.
* Coproporphyrinogen III <=> Coproporphyrin III. Coproporphyrinogen III + 3 Oxygen <=> Coproporphyrin III + 3 Hydrogen peroxide (R04178, EC 1.3.3.15). Catalysed by protoporphyrinogen/coproporphyrinogen III oxidase: hemG.
* 3-Hydroxy-L-kynurenine <=> 3-Hydroxyanthranilate. 3-Hydroxy-L-kynurenine + H2O <=> 3-Hydroxyanthranilate + L-Alanine (R02668, EC 3.7.1.3). Catalysed by kynureninase: kynU (CEB94_22020).
* Nicotinate D-ribonucleotide <=> Deamino-NAD+. ATP + Nicotinate D-ribonucleotide <=> Diphosphate + Deamino-NAD+ (R03005, EC 2.7.7.18). Catalysed by nicotinate-nucleotide adenylyltransferase: CEB94_13920.
* Glycine <=> Iminoglycine. Glycine + Oxygen <=> Iminoglycine + Hydrogen peroxide (R07463, EC 1.4.3.19). Catalysed by glycine oxidase: thiO (CEB94_11430).
* (Z)-But-2-ene-1,2,3-tricarboxylate <=> (2S,3R)-3-Hydroxybutane-1,2,3-tricarboxylate. (2S,3R)-3-Hydroxybutane-1,2,3-tricarboxylate <=> (Z)-But-2-ene-1,2,3-tricarboxylate + H2O (R04425, EC 4.2.1.99). Catalysed by aconitate hydratase A / 2-methylisocitrate dehydratase: acnA.
* D-Glyceraldehyde 3-phosphate + Pyruvate <=> 1-Deoxy-D-xylulose 5-phosphate. Pyruvate + D-Glyceraldehyde 3-phosphate <=> 1-Deoxy-D-xylulose 5-phosphate + CO2 (R05636, EC 2.2.1.7). Catalysed by 1-deoxy-D-xylulose-5-phosphate synthase: dxs (CEB94_31420), dxs (CEB94_35615).
* 4-(Cytidine 5'-diphospho)-2-C-methyl-D-erythritol <=> 2-Phospho-4-(cytidine 5'-diphospho)-2-C-methyl-D-erythritol. 4-(Cytidine 5'-diphospho)-2-C-methyl-D-erythritol + ATP <=> 2-Phospho-4-(cytidine 5'-diphospho)-2-C-methyl-D-erythritol + ADP (R05634, EC 2.7.1.148). Catalysed by 4-diphosphocytidyl-2-C-methyl-D-erythritol kinase: CEB94_17175.
* Pyruvate <=> L-Alanine. L-Alanine + 2-Oxoglutarate <=> Pyruvate + L-Glutamate (R00258, EC 2.6.1.2). Catalysed by alanine-synthesizing transaminase: CEB94_26140, CEB94_32900.
* N-Acetyl-L-glutamate <=> N-Acetyl-L-glutamate 5-phosphate. ATP + N-Acetyl-L-glutamate <=> ADP + N-Acetyl-L-glutamate 5-phosphate (R02649, EC 2.7.2.8). Catalysed by acetylglutamate kinase: argB (CEB94_08280), argB (CEB94_36220).
* Indoleglycerol phosphate <=> Indole. Indoleglycerol phosphate <=> Indole + D-Glyceraldehyde 3-phosphate (R02340, EC 4.2.1.20). Catalysed by tryptophan synthase beta chain: trpB (CEB94_11050).
* 3-Dehydroquinate <=> 3-Dehydroshikimate. 3-Dehydroquinate <=> 3-Dehydroshikimate + H2O (R03084, EC 4.2.1.10). Catalysed by 3-dehydroquinate dehydratase II: aroQ (CEB94_10500).
* Shikimate 3-phosphate <=> 5-O-(1-Carboxyvinyl)-3-phosphoshikimate. Phosphoenolpyruvate + Shikimate 3-phosphate <=> Orthophosphate + 5-O-(1-Carboxyvinyl)-3-phosphoshikimate (R03460, EC 2.5.1.19). Catalysed by 3-phosphoshikimate 1-carboxyvinyltransferase: aroA (CEB94_27385).
* 5-O-(1-Carboxyvinyl)-3-phosphoshikimate <=> Chorismate. 5-O-(1-Carboxyvinyl)-3-phosphoshikimate <=> Chorismate + Orthophosphate (R01714, EC 4.2.3.5). Catalysed by chorismate synthase: aroC (CEB94_07770).
* Acetyl phosphate <=> Acetyl-CoA. Acetyl-CoA + Orthophosphate <=> CoA + Acetyl phosphate (R00230, EC 2.3.1.8). Catalysed by phosphate acetyltransferase: CEB94_28290.
* D-Glucose 1-phosphate <=> UDP-glucose. UTP + D-Glucose 1-phosphate <=> Diphosphate + UDP-glucose (R00289, EC 2.7.7.9). Catalysed by UTP--glucose-1-phosphate uridylyltransferase: galU (CEB94_06875), galU (CEB94_17365).
* 5,10-Methylenetetrahydrofolate <=> 5-Methyltetrahydrofolate. 5-Methyltetrahydrofolate + NAD+ <=> 5,10-Methylenetetrahydrofolate + NADH + H+ (R07168, EC 1.5.1.54). Catalysed by methylenetetrahydrofolate reductase (NADH): metF (CEB94_11405).
* L-4-Hydroxyphenylglycine + L-Arginine + L-Serine <=> Nocardicin G. 5 ATP + 3 L-4-Hydroxyphenylglycine + L-Arginine + L-Serine + H2O <=> 5 AMP + 5 Diphosphate + Nocardicin G + L-4-Hydroxyphenylglycyl-L-arginine (R10880). Catalysed by MbtH protein: CEB94_01435, CEB94_22245, CEB94_33350, CEB94_36205.
* IMP <=> Inosine. IMP + H2O <=> Inosine + Orthophosphate (R01126, EC 3.1.3.5). Catalysed by 5'-nucleotidase: CEB94_19200; 5'-nucleotidase: CEB94_15605.
* AMP <=> Adenosine. AMP + H2O <=> Adenosine + Orthophosphate (R00183, EC 3.1.3.5). Catalysed by 5'-nucleotidase: CEB94_19200; 5'-nucleotidase: CEB94_15605.
* Adenosine <=> Inosine. Adenosine + H2O <=> Inosine + Ammonia (R01560, EC 3.5.4.4). Catalysed by adenosine deaminase: CEB94_24550, CEB94_25735.
* Hypoxanthine <=> Xanthine. Hypoxanthine + NAD+ + H2O <=> Xanthine + NADH + H+ (R01768, EC 1.17.1.4). Catalysed by xanthine dehydrogenase YagS FAD-binding subunit: CEB94_38565; xanthine dehydrogenase YagT iron-sulfur-binding subunit: CEB94_36875, CEB94_38570.
* Thiamin monophosphate <=> Thiamine. Thiamin monophosphate + H2O <=> Thiamine + Orthophosphate (R02135, EC 3.1.3.100). Catalysed by ribosome biogenesis GTPase / thiamine phosphate phosphatase: rsgA (CEB94_27380), rsgA (CEB94_32360).
* 2-trans,6-trans-Farnesal <=> Farnesoic acid. 2-trans,6-trans-Farnesal + NAD+ + H2O <=> Farnesoic acid + NADH + H+ (R08146, EC 1.2.1.3). Catalysed by aldehyde dehydrogenase (NAD+): CEB94_03745, CEB94_04525, CEB94_08980, CEB94_12530, CEB94_22845, CEB94_25795, CEB94_39985.
* Carbamoyl phosphate <=> N-Carbamoyl-L-aspartate. Carbamoyl phosphate + L-Aspartate <=> Orthophosphate + N-Carbamoyl-L-aspartate (R01397, EC 2.1.3.2). Catalysed by aspartate carbamoyltransferase catalytic subunit: CEB94_07725.
* N-Carbamoyl-L-aspartate <=> (S)-Dihydroorotate. (S)-Dihydroorotate + H2O <=> N-Carbamoyl-L-aspartate (R01993, EC 3.5.2.3). Catalysed by dihydroorotase: CEB94_07720.
* Orotate + 5-Phospho-alpha-D-ribose 1-diphosphate <=> Orotidine 5'-phosphate. Orotidine 5'-phosphate + Diphosphate <=> Orotate + 5-Phospho-alpha-D-ribose 1-diphosphate (R01870, EC 2.4.2.10). Catalysed by orotate phosphoribosyltransferase: CEB94_21995.
* Orotidine 5'-phosphate <=> UMP. Orotidine 5'-phosphate <=> UMP + CO2 (R00965, EC 4.1.1.23). Catalysed by orotidine-5'-phosphate decarboxylase: pyrF (CEB94_07695).
* L-Histidine <=> Urocanate. L-Histidine <=> Urocanate + Ammonia (R01168, EC 4.3.1.3). Catalysed by histidine ammonia-lyase: hutH (CEB94_25900).
* (S)-Malate <=> Glyoxylate. (S)-Malate + CoA <=> Acetyl-CoA + H2O + Glyoxylate (R00472, EC 2.3.3.9). Catalysed by malate synthase: CEB94_32980.
* 8-Amino-7-oxononanoate <=> 7,8-Diaminononanoate. S-Adenosyl-L-methionine + 8-Amino-7-oxononanoate <=> S-Adenosyl-4-methylthio-2-oxobutanoate + 7,8-Diaminononanoate (R03231, EC 2.6.1.62). Catalysed by adenosylmethionine---8-amino-7-oxononanoate aminotransferase: CEB94_22695.
* Maleic acid <=> Fumarate (R01087, EC 5.2.1.1). Catalysed by maleate isomerase: CEB94_15495.
* L-Threonine <=> 2-Oxobutanoate. L-Threonine <=> 2-Oxobutanoate + Ammonia (R00996, EC 4.3.1.19). Catalysed by threonine dehydratase: CEB94_02840.
* (Gal)1 (GlcNAc)2 (S)1 <=> (Gal)1 (GlcNAc)1 (S)1. G13074 + H2O <=> G01391 + N-Acetyl-D-glucosamine (R07809, EC 3.2.1.52). Catalysed by hexosaminidase: CEB94_15275, CEB94_16050.
* (Gal)1 (GlcNAc)2 (S)2 <=> (Gal)1 (GlcNAc)1 (S)1. G13073 + H2O <=> G01391 + N-Acetyl-D-glucosamine 6-sulfate (R07810, EC 3.2.1.52). Catalysed by hexosaminidase: CEB94_15275, CEB94_16050.
* dUMP <=> dTMP. 5,10-Methylenetetrahydrofolate + dUMP + NADPH + H+ <=> Tetrahydrofolate + dTMP + NADP+ (R06613, EC 2.1.1.148). Catalysed by thymidylate synthase (FAD): CEB94_30055.
* dTMP <=> dTDP. ATP + dTMP <=> ADP + dTDP (R02094, EC 2.7.4.9). Catalysed by dTMP kinase: CEB94_22595.
* N-Acetyl-D-mannosamine 6-phosphate <=> N-Acetylneuraminate 9-phosphate. N-Acetylneuraminate 9-phosphate + Orthophosphate <=> N-Acetyl-D-mannosamine 6-phosphate + Phosphoenolpyruvate + H2O (R04435, EC 2.5.1.56). Catalysed by N-acetylneuraminate synthase: CEB94_25645.
* Chorismate <=> Anthranilate. Chorismate + Ammonia <=> Anthranilate + Pyruvate + H2O (R00985, EC 4.1.3.27). Catalysed by anthranilate synthase component I: CEB94_11075.
* Chorismate <=> Anthranilate. Chorismate + L-Glutamine <=> Anthranilate + Pyruvate + L-Glutamate (R00986, EC 4.1.3.27). Catalysed by anthranilate synthase component I: CEB94_11075.
* Anthranilate <=> N-(5-Phospho-D-ribosyl)anthranilate. N-(5-Phospho-D-ribosyl)anthranilate + Diphosphate <=> Anthranilate + 5-Phospho-alpha-D-ribose 1-diphosphate (R01073, EC 2.4.2.18). Catalysed by anthranilate phosphoribosyltransferase: trpD (CEB94_11630).
* 1-(2-Carboxyphenylamino)-1-deoxy-D-ribulose 5-phosphate <=> Indoleglycerol phosphate. 1-(2-Carboxyphenylamino)-1-deoxy-D-ribulose 5-phosphate <=> Indoleglycerol phosphate + CO2 + H2O (R03508, EC 4.1.1.48). Catalysed by indole-3-glycerol phosphate synthase: CEB94_11055.
* Indoleglycerol phosphate <=> L-Tryptophan. L-Serine + Indoleglycerol phosphate <=> L-Tryptophan + D-Glyceraldehyde 3-phosphate + H2O (R02722, EC 4.2.1.20). Catalysed by tryptophan synthase beta chain: trpB.
* (2R)-O-Phospho-3-sulfolactate <=> (2R)-3-Sulfolactate. (2R)-O-Phospho-3-sulfolactate + H2O <=> (2R)-3-Sulfolactate + Orthophosphate (R05789, EC 3.1.3.71). Catalysed by 2-phosphosulfolactate phosphatase: CEB94_01925.
* L-Arginine <=> L-Ornithine + Urea. L-Arginine + H2O <=> L-Ornithine + Urea (R00551, EC 3.5.3.1). Catalysed by arginase: CEB94_35455.
* Propanoyl-CoA <=> Propenoyl-CoA. Electron-transferring flavoprotein + Propanoyl-CoA <=> Reduced electron-transferring flavoprotein + Propenoyl-CoA (R04432, EC 1.3.8.1). Catalysed by butyryl-CoA dehydrogenase: CEB94_08950.
* 3-Oxopropanoate <=> Acetyl-CoA. 3-Oxopropanoate + CoA + NAD+ <=> Acetyl-CoA + CO2 + NADH + H+ (R00705, EC 1.2.1.18, 1.2.1.27). Catalysed by malonate-semialdehyde dehydrogenase (acetylating) / methylmalonate-semialdehyde dehydrogenase: mmsA (CEB94_14955), mmsA (CEB94_35935).
* 3-Oxopropanoate <=> Acetyl-CoA. 3-Oxopropanoate + CoA + NADP+ <=> Acetyl-CoA + CO2 + NADPH + H+ (R00706, EC 1.2.1.18). Catalysed by malonate-semialdehyde dehydrogenase (acetylating) / methylmalonate-semialdehyde dehydrogenase: mmsA.
* O-Phospho-L-homoserine <=> L-Threonine. O-Phospho-L-homoserine + H2O <=> L-Threonine + Orthophosphate (R01466, EC 4.2.3.1). Catalysed by threonine synthase: CEB94_18495.
* (GalNAc)2 (GlcA)1 (S)1 <=> DWA-2. G13043 + H2O <=> DWA-2 + N-Acetylgalactosamine (R07824, EC 3.2.1.35). Catalysed by hyaluronoglucosaminidase: CEB94_14405.
* (8S)-3',8-Cyclo-7,8-dihydroguanosine 5'-triphosphate <=> Precursor Z. (8S)-3',8-Cyclo-7,8-dihydroguanosine 5'-triphosphate + H2O <=> Precursor Z + Diphosphate (R11372, EC 4.6.1.17). Catalysed by cyclic pyranopterin monophosphate synthase: moaC (CEB94_17355).
* 3-Aminopropanal <=> beta-Alanine. 3-Aminopropanal + NAD+ + H2O <=> beta-Alanine + NADH + H+ (R00904, EC 1.2.1.3). Catalysed by aldehyde dehydrogenase (NAD+): CEB94_03745, CEB94_04525, CEB94_08980, CEB94_12530, CEB94_22845, CEB94_25795, CEB94_39985.
* UDP-N-acetyl-alpha-D-glucosamine <=> UDP-N-acetyl-2-amino-2-deoxy-D-glucuronate. UDP-N-acetyl-alpha-D-glucosamine + 2 NAD+ + H2O <=> UDP-N-acetyl-2-amino-2-deoxy-D-glucuronate + 2 NADH + 2 H+ (R00421, EC 1.1.1.136). Catalysed by UDP-N-acetyl-D-glucosamine dehydrogenase: CEB94_21840, CEB94_25035, CEB94_31440.
* IMP <=> N6-(1,2-Dicarboxyethyl)-AMP. GTP + IMP + L-Aspartate <=> GDP + Orthophosphate + N6-(1,2-Dicarboxyethyl)-AMP (R01135, EC 6.3.4.4). Catalysed by adenylosuccinate synthase: CEB94_22070.
* Xanthosine 5'-phosphate <=> GMP. ATP + Xanthosine 5'-phosphate + Ammonia <=> AMP + Diphosphate + GMP (R01230, EC 6.3.5.2). Catalysed by GMP synthase (glutamine-hydrolysing): CEB94_25110.
* Xanthosine 5'-phosphate <=> GMP. ATP + Xanthosine 5'-phosphate + L-Glutamine + H2O <=> AMP + Diphosphate + GMP + L-Glutamate (R01231, EC 6.3.5.2). Catalysed by GMP synthase (glutamine-hydrolysing): CEB94_25110.
* UMP <=> UDP. ATP + UMP <=> ADP + UDP (R00158, EC 2.7.4.22). Catalysed by uridylate kinase: CEB94_29525.
* 1D-myo-Inositol 3-phosphate <=> myo-Inositol. 1D-myo-Inositol 3-phosphate + H2O <=> myo-Inositol + Orthophosphate (R01187, EC 3.1.3.25). Catalysed by myo-inositol-1(or 4)-monophosphatase: CEB94_04035.
* L-Arginine <=> Agmatine. L-Arginine <=> Agmatine + CO2 (R00566, EC 4.1.1.19). Catalysed by arginine decarboxylase: CEB94_35370; arginine decarboxylase: CEB94_02290.
* Adenylyl sulfate <=> 3'-Phosphoadenylyl sulfate. ATP + Adenylyl sulfate <=> ADP + 3'-Phosphoadenylyl sulfate (R00509, EC 2.7.1.25). Catalysed by adenylylsulfate kinase: cysC (CEB94_32045).
* (R)-2-Methylmalate <=> 2-Methylmaleate. (R)-2-Methylmalate <=> 2-Methylmaleate + H2O (R03896, EC 4.2.1.35). Catalysed by 3-isopropylmalate/(R)-2-methylmalate dehydratase large subunit: leuC; 3-isopropylmalate/(R)-2-methylmalate dehydratase small subunit: leuD.
* 2-Methylmaleate <=> D-erythro-3-Methylmalate. 2-Methylmaleate + H2O <=> D-erythro-3-Methylmalate (R03898, EC 4.2.1.35). Catalysed by 3-isopropylmalate/(R)-2-methylmalate dehydratase large subunit: leuC; 3-isopropylmalate/(R)-2-methylmalate dehydratase small subunit: leuD.
* 2-Oxo-2,3-dihydrofuran-5-acetate <=> 3-Oxoadipate. 2-Oxo-2,3-dihydrofuran-5-acetate + H2O <=> 3-Oxoadipate (R02991, EC 3.1.1.24). Catalysed by 3-oxoadipate enol-lactonase / 4-carboxymuconolactone decarboxylase: pcaC (CEB94_33865), pcaD (CEB94_35270).
* 2-Hydroxy-5-methyl-1-naphthoate <=> 2,7-Dihydroxy-5-methyl-1-naphthoate. 2-Hydroxy-5-methyl-1-naphthoate + 2 Reduced ferredoxin + 2 H+ + Oxygen <=> 2,7-Dihydroxy-5-methyl-1-naphthoate + 2 Oxidized ferredoxin + H2O (R10796, EC 1.14.15.31). Catalysed by 2-hydroxy-5-methyl-1-naphthoate 7-hydroxylase: CEB94_02430, CEB94_20755.
* dTDP-3-oxo-4,6-dideoxy-D-glucose <=> dTDP-3-amino-3,4,6-trideoxy-D-glucose. dTDP-3-oxo-4,6-dideoxy-D-glucose + L-Glutamate <=> dTDP-3-amino-3,4,6-trideoxy-D-glucose + 2-Oxoglutarate (R06426, EC 2.6.1.106). Catalysed by dTDP-3-amino-3,4,6-trideoxy-alpha-D-glucose transaminase: CEB94_04710.
* 2,5-Dioxopentanoate <=> 2-Oxoglutarate. 2,5-Dioxopentanoate + NADP+ + H2O <=> 2-Oxoglutarate + NADPH + H+ (R00264, EC 1.2.1.3). Catalysed by aldehyde dehydrogenase (NAD+): CEB94_03745, CEB94_04525, CEB94_08980, CEB94_12530, CEB94_22845, CEB94_25795, CEB94_39985.
